Retinol metabolism in Lacticaseibacillus rhamnosus
Subsystem of Lactobacillus rhamnosus 2166 (Tjmoutinho/Lactobacillus), a genome-scale metabolic model of Lacticaseibacillus rhamnosus. It holds 4 reactions and 5 genes.
The model file names no subsystems; reactions are grouped by the subsystem or pathway that their identifiers have in BiGG, VMH, KEGG or MetaCyc, so a group may be only a fragment of its pathway.

reaction | equation | compartment | EC | gene rule | PMID
Palmitoyl-CoA:retinol O-acyltransferase | Palmitoyl-CoA + Retinol <=> CoA + Retinol palmitate | cytosol | 2.3.1.76 | 1381116_._3_._peg_._3558 or 1381116_._3_._peg_._3559 | -
Acyl-CoA:retinol O-acyltransferase | Retinol + Acyl-CoA <=> CoA + H+ + Retinyl ester | cytosol | 2.3.1.76 | 1381116_._3_._peg_._3558 or 1381116_._3_._peg_._3559 | -
Retinol:NAD+ oxidoreductase | NAD + Retinol <=> NADH + H+ + Retinal | cytosol | 1.1.1.1, 1.1.1.105 | 1381116_._3_._peg_._61 or 1381116_._3_._peg_._706 or 1381116_._3_._peg_._707 | -
Palmitoyl-CoA:retinol O-acyltransferase | Palmitoyl-CoA + 11-cis-Retinol <=> CoA + 11-cis-Retinyl palmitate | cytosol | 2.3.1.76 | 1381116_._3_._peg_._3558 or 1381116_._3_._peg_._3559 | -